Propanoate metabolism in Escherichia coli (strain K12 / DH10B)
Subsystem of Path2Models BMID000000141304, a genome-scale metabolic model of Escherichia coli (strain K12 / DH10B). It holds 17 reactions and 27 genes.
The model assigns no subsystems; reactions are grouped by the KEGG pathway of their KEGG reaction, so a group may be only a fragment of its pathway. Arrows are two-way because the pipeline did not curate directions.

reaction | equation | compartment | EC | gene rule | PMID
MNXR4458_i: 3-Hydroxypropionyl-CoA hydro-lyase | H2O + acryloyl-CoA(4-) <=> 3-hydroxypropanoyl-CoA(4-) | intracellular | 4.2.1.116, 4.2.1.17 | ECDH10B_1518 or ECDH10B_2504 or ECDH10B_4035 | -
MNXR32735_i: beta-alanine:2-oxoglutarate aminotransferase | 3-oxopropanoate + L-glutamate <=> beta-alanine zwitterion + 2-oxoglutarate | intracellular | 2.6.1.19, 2.6.1.55 | ECDH10B_1419 or ECDH10B_2829 | -
MNXR738_i: L-Alanine:3-oxopropanoate aminotransferase | 3-oxopropanoate + L-alanine zwitterion <=> beta-alanine zwitterion + pyruvate | intracellular | 2.6.1.18 | ECDH10B_1419 or ECDH10B_2829 | -
MNXR3520_i: glycerone-phosphate phosphate-lyase (methylglyoxal-forming) | methylglyoxal + phosphate <=> glycerone phosphate | intracellular | 4.2.3.3 | ECDH10B_1033 | -
MNXR15004_i: Propane-1,2-diol:NAD+ oxidoreductase | H(+) + NADH(2-) + (S)-lactaldehyde <=> propane-1,2-diol + NAD(+) | intracellular | 1.1.1.77 | ECDH10B_2968 | -
MNXR358_i: Acetyl-CoA:carbon-dioxide ligase (ADP-forming) | H(+) + malonyl-CoA(5-) + ADP + phosphate <=> acetyl-CoA(4-) + ATP + bicarbonate | intracellular | 6.4.1.2 | ECDH10B_0165 or ECDH10B_2478 or ECDH10B_3430 or ECDH10B_3431 | -
MNXR341_i: Acetyl-CoA:acetyl-CoA C-acetyltransferase | CoA + acetoacetyl-CoA(4-) <=> 2 acetyl-CoA(4-) | intracellular | 2.3.1.16, 2.3.1.9 | ECDH10B_2382 or ECDH10B_3016 | -
MNXR340_i: Acetoacetyl-CoA:acetate CoA-transferase | acetoacetate + acetyl-CoA(4-) <=> acetoacetyl-CoA(4-) + acetate | intracellular | 2.8.3.8 | ECDH10B_2379 or ECDH10B_2380 | -
MNXR4375_i: ATP:propanoate phosphotransferase | ATP + propionate <=> propanoyl phosphate + ADP | intracellular | 2.7.2.1, 2.7.2.15 | ECDH10B_3289 or ECDH10B_2458 | -
MNXR4501_i: propanoyl-CoA:phosphate propanoyltransferase | CoA + propanoyl phosphate <=> propionyl-CoA(4-) + phosphate | intracellular | 2.3.1.8, 2.3.1.n10 | ECDH10B_2459 | -
MNXR3938_i: propanoyl-CoA:formate C-propanoyltransferase | formate + propionyl-CoA(4-) <=> CoA + 2-oxobutanoate | intracellular | 2.3.1.54 | ECDH10B_0892 or ECDH10B_0973 or ECDH10B_3288 or ECDH10B_4139 | -
MNXR3600_i: (S)-methylmalonyl-CoA carboxy-lyase (propanoyl-CoA-forming) | H(+) + (S)-methylmalonyl-CoA(5-) <=> CO(2) + propionyl-CoA(4-) | intracellular | 4.1.1.41 | ECDH10B_3094 | -
MNXR5630_i: Propionyladenylate:CoA propionyltransferase | H(+) + AMP + propionyl-CoA(4-) <=> CoA + propanoyl-AMP(1-) | intracellular | 6.2.1.1, 6.2.1.17 | ECDH10B_4259 | -
MNXR5887_i: ATP:propanoate adenylyltransferase | H(+) + ATP + propionate <=> diphosphate(3-) + propanoyl-AMP(1-) | intracellular | 2.8.3.1, 6.2.1.1, 6.2.1.17 | ECDH10B_4259 | -
MNXR3548_i: (2S,3R)-3-Hydroxybutane-1,2,3-tricarboxylate hydro-lyase | (2S,3R)-3-hydroxybutane-1,2,3-tricarboxylate <=> (Z)-but-2-ene-1,2,3-tricarboxylate + H2O | intracellular | 4.2.1.99 | ECDH10B_0098 | -
MNXR4958_i: Succinate:CoA ligase (ADP-forming) | ADP + phosphate + succinyl-CoA(5-) <=> CoA + succinate(2-) + ATP | intracellular | 6.2.1.4, 6.2.1.5 | ECDH10B_0794 or ECDH10B_0795 | -
MNXR55927_i: Succinate:CoA ligase (GDP-forming) | H(+) + CoA + succinate(2-) + GTP <=> GDP(2-) + phosphate + succinyl-CoA(5-) | intracellular | 6.2.1.4 | ECDH10B_0794 or ECDH10B_0795 | -

Genes: ECDH10B_0794, ECDH10B_0795, ECDH10B_2382, ECDH10B_3016, ECDH10B_1518, ECDH10B_2504, ECDH10B_4035, ECDH10B_1419, ECDH10B_2829, ECDH10B_1033, ECDH10B_2968, ECDH10B_0165, ECDH10B_2478, ECDH10B_3430, ECDH10B_3431, ECDH10B_2459, ECDH10B_0892, ECDH10B_0973, ECDH10B_3288, ECDH10B_4139, ECDH10B_3289, ECDH10B_2458, ECDH10B_0098, ECDH10B_3094, ECDH10B_4259, ECDH10B_2379, ECDH10B_2380